Caffeine metabolism in an organism or community that the file does not name
Subsystem of S97_minglc_871_04-11-2021 (andreas-wagner-uzh/community-assembly-2022), a genome-scale metabolic model of an organism or community that the file does not name. It holds 5 reactions.
The model file names no subsystems; reactions are grouped by the subsystem or pathway that their identifiers have in BiGG, VMH, KEGG or MetaCyc, so a group may be only a fragment of its pathway.

- NADH + O2 + H+ + Theophylline => H2O + NAD + Formaldehyde + 1-Methylxanthine in the cytosol. rxn07765, no gene assigned.
- NADPH + O2 + H+ + Theophylline => H2O + NADP + Formaldehyde + 1-Methylxanthine in the cytosol. rxn07766, no gene assigned.
- NADPH + O2 + H+ + Caffeine => H2O + NADP + Formaldehyde + Paraxanthine in the cytosol. rxn07729, no gene assigned.
- S-Adenosyl-L-methionine + Paraxanthine => S-Adenosyl-homocysteine + Caffeine in the cytosol. S-adenosyl-L-methionine:1,7-dimethylxanthine N3-methyltransferase, no gene assigned.
- NADH + O2 + H+ + Caffeine => H2O + NAD + Formaldehyde + Theobromine in the cytosol. rxn07745, no gene assigned.